One subsystem of acAMD-2_SEED_model (celawson87/reverseEcology), a genome-scale metabolic model of an organism or community that the file does not name: 10 reactions and 9 genes.
The model file names no subsystems; reactions are grouped by the subsystem or pathway that their identifiers have in BiGG, VMH, KEGG or MetaCyc, so a group may be only a fragment of its pathway.

reaction | equation | compartment | EC | gene rule | PMID
(S)-3-Hydroxyisobutyryl-CoA hydro-lyase | Methacrylyl-CoA + H2O <=> (S)-3-Hydroxyisobutyryl-CoA | cytosol_0 | 4.2.1.17 | acAMD-2_CDS_902 | -
(2S,3S)-3-hydroxy-2-methylbutanoyl-CoA:NAD+ oxidoreductase | 2-methyl-3-hydroxy-butyryl-CoA + NAD <=> H+ + 2-Methylacetoacetyl-CoA + NADH | cytosol_0 | 1.1.1.35 | unknown gene and acAMD-2_CDS_896 | -
Propanoyl-CoA:acetyl-CoA C-acyltransferase | Propionyl-CoA + Acetyl-CoA <=> 2-Methylacetoacetyl-CoA + CoA | cytosol_0 | 2.3.1.16 | acAMD-2_CDS_899 or acAMD-2_CDS_436 | -
L-Leucine:2-oxoglutarate aminotransferase | 2-Oxoglutarate + L-Leucine <=> 4MOP + L-Glutamate | cytosol_0 | 2.6.1.6 | acAMD-2_CDS_166 | -
L-Isoleucine:2-oxoglutarate aminotransferase | 2-Oxoglutarate + L-Isoleucine <=> 3MOP + L-Glutamate | cytosol_0 | 2.6.1.42 | acAMD-2_CDS_166 | -
L-Valine:2-oxoglutarate aminotransferase | 2-Oxoglutarate + L-Valine <=> 3-Methyl-2-oxobutanoate + L-Glutamate | cytosol_0 | 2.6.1.6 | acAMD-2_CDS_166 | -
2 Methyl 3 oxopropanoyl CoA CoA carbonylmutase | L-methylmalonyl-CoA <=> Succinyl-CoA | cytosol_0 | 5.4.99.2 | acAMD-2_CDS_650 or acAMD-2_CDS_649 | -
L-Alanine:3-oxopropanoate aminotransferase | 3-Oxo-2-methylpropanoate + L-Alanine <=> L-3-Amino-isobutyrate + Pyruvate | cytosol_0 | 2.6.1.18 | acAMD-2_CDS_331 | -
(2S,3S)-3-Hydroxy-2-methylbutanoyl-CoA hydro-liase | 2-methyl-3-hydroxy-butyryl-CoA <=> H2O + Tiglyl-CoA | cytosol_0 | 4.2.1.17 | acAMD-2_CDS_902 | -
2 Methyl 3 oxopropanoyl CoA 2 epimerase | L-methylmalonyl-CoA <=> D-methylmalonyl-CoA | cytosol_0 | 5.1.99.1 | acAMD-2_CDS_898 | -

Subsystem: Valine, leucine and isoleucine degradation